Naphthalene degradation in Listeria monocytogenes J0161
Subsystem of Path2Models BMID000000142620, a genome-scale metabolic model of Listeria monocytogenes J0161. It holds 2 reactions and 1 gene.
The model assigns no subsystems; reactions are grouped by the KEGG pathway of their KEGG reaction, so a group may be only a fragment of its pathway. Arrows are two-way because the pipeline did not curate directions.

1. 1-hydroxymethylnaphthalene:NAD+ oxidoreductase, EC 1.1.1.1
   H(+) + NADH(2-) + 1-naphthaldehyde ⇌ (1-naphthyl)methanol + NAD(+)  (intracellular)
   Genes: LMOG_00053

2. (2-naphthyl)methanol:NAD+ oxidoreductase, EC 1.1.1.1, 1.1.1.90
   H(+) + NADH(2-) + 2-naphthaldehyde ⇌ (2-naphthyl)methanol + NAD(+)  (intracellular)
   Genes: LMOG_00053